# Nitrotoluene degradation - Sphingomonas sp. LK11
KEGG pathway splk00633
Organism: Sphingomonas sp. LK11 (Prokaryotes > Bacteria > Alphaproteobacteria > Sphingomonas)
Genes are placed on KEGG's reference pathway by orthology. The organism may not use every step.
Class: Metabolism > Xenobiotics biodegradation and metabolism

Reactions:
* Trinitrotoluene => 4-Hydroxylamino-2,6-dinitrotoluene. Trinitrotoluene + 2 NADPH + 2 H+ <=> 4-Hydroxylamino-2,6-dinitrotoluene + 2 NADP+ + H2O (R08014, EC 1.-.-.-). Catalysed by N-ethylmaleimide reductase: AV944_01810.
* Trinitrotoluene => 4-Hydroxylamino-2,6-dinitrotoluene. Trinitrotoluene + 2 NADH + 2 H+ <=> 4-Hydroxylamino-2,6-dinitrotoluene + 2 NAD+ + H2O (R08017, EC 1.-.-.-). Catalysed by N-ethylmaleimide reductase: AV944_01810.
* Trinitrotoluene => 2-Hydroxylamino-4,6-dinitrotoluene. Trinitrotoluene + 2 NADH + 2 H+ <=> 2-Hydroxylamino-4,6-dinitrotoluene + 2 NAD+ + H2O (R08042, EC 1.-.-.-). Catalysed by N-ethylmaleimide reductase: AV944_01810.
